atrazine degradation I (aerobic) in Pseudomonas putida KT2440
Subsystem of Generated from BioCyc Pathway/Genome Database (SystemsBioinformatics/pub-data), a genome-scale metabolic model of Pseudomonas putida KT2440. It holds 3 reactions and 1 gene.

1. 3.8.1.8-RXN
   atrazine + H2O => hydroxyatrazine + chloride + H+  (CCO-CYTOSOL)
   Note: BIOCYC: 3.8.1.8-RXN

2. 4-(Ethylamino)-2-hydroxy-6-(isopropylamino)-1,3,5-triazine, EC 3.5.4.43
   hydroxyatrazine + H2O + H+ => N-isopropylammelide + ethylamine  (CCO-CYTOSOL)
   Genes: PP_2584
   Note: BIOCYC: R122-RXN

3. N-Isopropylammelide isopropylaminohydrolase, EC 3.5.4.42
   N-isopropylammelide + H2O + H+ => isopropylamine + cyanurate  (CCO-CYTOSOL)
   Note: BIOCYC: R123-RXN